One subsystem of PC (cumbof/muODE), a genome-scale metabolic model of an organism or community that the file does not name: 4 reactions and 2 genes.

1. 2-iminopropanoate deaminase, EC 3.5.99.10
   H2O + 2-iminiopropanoate -> Pyruvate + NH3  (cytosol)

2. L-serine ammonia-lyase, EC 4.3.1.19
   L-Serine -> Pyruvate + NH3  (cytosol)
   Genes: CP102288_1_2199
   KEGG R00220, R00223; MetaNetX MNXR104339

3. 5,10-Methylenetetrahydrofolate:glycine hydroxymethyltransferase, EC 2.1.2.1
   H2O + Glycine + 5-10-Methylenetetrahydrofolate <-> L-Serine + Tetrahydrofolate  (cytosol)
   Genes: CP102288_1_524
   KEGG R00945; MetaNetX MNXR100142

4. 5,10-methylenetetrahydromethanopterin:glycine hydroxymethyltransferase, EC 2.1.2.1
   L-Serine + H4MPT -> H2O + Glycine + 5,10-Methylenetetrahydromethanopterin  (cytosol)
   Genes: CP102288_1_524 Closed in the default model.

Genes: CP102288_1_2199, CP102288_1_524

Subsystem: glycine betaine degradation III